1033730.6 (emmamglass/ProbioticsAndWomensHealth): Caprolactam degradation
Organism: Aeromicrobium massiliense JC14
5 reactions and 12 genes.
The model file names no subsystems; reactions are grouped by the subsystem or pathway that their identifiers have in BiGG, VMH, KEGG or MetaCyc, so a group may be only a fragment of its pathway.
Gene identifiers with a prefix, such as celh:GXP71_07850, appear to be sequence matches in KEGG and can belong to other species.

1. N-cyclohexylformamide hydro-lyase (rxn04023_c), EC 4.2.1.103
   N-Cyclohexylformamide + H+ <-> Cyclohexyl isocyanide + H2O  (cytosol)
   Genes: celh:GXP71_07850 or rop:ROP_51900 or aori:SD37_22555

2. cyclohexanol:NAD+ oxidoreductase (rxn01597_c), EC 1.1.1.245, 1.1.1.90
   Cyclohexanone + NADH + H+ <-> Hexalin + NAD  (cytosol)
   Genes: ag:BAC80215

3. Cyclohexanone,Nadph:Oxygen Oxidoreductase (6-Hydroxylating 1,2-Lactonizing) (rxn01598_c), EC 1.14.13.22
   NADPH + O2 + H+ + Cyclohexanone -> 2-Oxepanone + H2O + NADP  (cytosol)
   Genes: mdu:MDUV_11450

4. epsilon-Caprolactone lactonohydrolase (rxn02663_c), EC 3.1.1.-, 3.1.1.17
   2-Oxepanone + H2O -> 6-Hydroxyhexanoate + H+  (cytosol)
   Genes: sufl:FIL70_21085 or mid:MIP_04719 or lmoi:VV02_08280 or metm:MSMTP_1327 or nca:Noca_1878 or gta:BCM27_16255 or palg:HFP57_06675

5. rxn04472 (rxn04472_c), EC 1.14.13.22
   2-Hydroxycyclohexan-1-one + NADPH + O2 + H+ -> 1-Oxa-2-oxo-3-hydroxycycloheptane + H2O + NADP  (cytosol)
   Genes: mdu:MDUV_11450

Genes: celh:GXP71_07850, rop:ROP_51900, aori:SD37_22555, sufl:FIL70_21085, mid:MIP_04719, lmoi:VV02_08280, metm:MSMTP_1327, nca:Noca_1878, gta:BCM27_16255, palg:HFP57_06675, ag:BAC80215, mdu:MDUV_11450